A KEGG organism pathway
Organism: Phaeobacter sp. LSS9 (Prokaryotes > Bacteria > Alphaproteobacteria > Phaeobacter)
Projected from a reference pathway through KEGG orthologs, so not all of it need apply to this organism.

[Genes]
rpoB (D1820_10380): DNA-directed RNA polymerase subunit beta [K03043; EC 2.7.7.6]
rpoC (D1820_10375): DNA-directed RNA polymerase subunit beta' [K03046; EC 2.7.7.6]
D1820_10160: DNA-directed RNA polymerase subunit alpha [K03040; EC 2.7.7.6]
D1820_10595: DNA-directed RNA polymerase subunit omega [K03060; EC 2.7.7.6]

This pathway is RNA polymerase - Phaeobacter sp. LSS9.
KEGG pathway phq03020
Class: Genetic Information Processing > Transcription
